De Novo Triacylglycerol Biosynthesis TG(22:2(13Z,16Z)/24:1(15Z)/22:4(7Z,10Z,13Z,16Z)) (PW159026)

Organism: Bos taurus
Category: Metabolic
Propagated by homology from PW025978

Description
A triglyceride (TG, triacylglycerol, TAG, or triacylglyceride) is an ester derived from glycerol and three fatty acids. Triglycerides are the main constituents of body fat in humans and other animals, as well as vegetable fat. They are also present in the blood to enable the bidirectional transference of adipose fat and blood glucose from the liver, and are a major component of human skin oils. (Wikipedia) De novo biosynthesis of triglycerides is also known as the phosphatidic acid pathway, and it is mainly associated with the liver and adipose tissue. All membrane-localized enzymes are coloured dark green in the image. First, dihydroxyacetone phosphate (or glycerone phosphate) from glycolysis is used by the cytosolic enzyme glycerol-3-phosphate dehydrogenase [NAD(+)] to synthesize sn-glycerol 3-phosphate. Second, the mitochondrial outer membrane enzyme glycerol-3-phosphate acyltransferase esterifies an acyl-group to the sn-1 position of sn-glycerol 3-phosphate to form 1-acyl-sn-glycerol 3-phosphate (lysophosphatidic acid or LPA). The next three steps are localized to the endoplasmic reticulum membrane. The enzyme 1-acyl-sn-glycerol-3-phosphate acyltransferase converts LPA into phosphatidic acid (1,2-diacyl-sn-glycerol 3-phosphate) by esterifying an acyl-group to the sn-2 position of the glycerol backbone. Next, magnesium-dependent phosphatidate phosphatase catalyzes the conversion of phosphatidic acid into diacylglycerol. Last, the enzyme diacylglycerol O-acyltransferase synthesizes triacylglycerol from diacylglycerol and a fatty acyl-CoA.

Proteins
Glycerol-3-phosphate dehydrogenase [NAD(+)], cytoplasmic (GPD1, Q5EA88)

Metabolites
Adrenoyl-CoA; Coenzyme A; DG(22:2(13Z,16Z)/24:1(15Z)/0:0); Dihydroxyacetone phosphate; Docosadienoyl-CoA; Glycerol 3-phosphate; Hydrogen Ion; LysoPA(22:2(13Z,16Z)/0:0); NAD; NADH; Nervonoyl-CoA; PA(22:2(13Z,16Z)/24:1(15Z)); Phosphate; TG(22:2(13Z,16Z)/24:1(15Z)/22:4(7Z,10Z,13Z,16Z)); Water

Reactions among these elements
1. Dihydroxyacetone phosphate + NADH => Glycerol 3-phosphate + NAD; catalyst: Glycerol-3-phosphate dehydrogenase [NAD(+)], cytoplasmic (GPD1)
2. Docosadienoyl-CoA + Glycerol 3-phosphate => Coenzyme A + LysoPA(22:2(13Z,16Z)/0:0); catalyst: Glycerol-3-phosphate acyltransferase (GNPAT)
3. LysoPA(22:2(13Z,16Z)/0:0) + Nervonoyl-CoA => Coenzyme A + PA(22:2(13Z,16Z)/24:1(15Z)); catalyst: 1-Acyl-sn-glycerol-3-phosphate acyltransferase (AGPAT1)
4. PA(22:2(13Z,16Z)/24:1(15Z)) + Water => DG(22:2(13Z,16Z)/24:1(15Z)/0:0) + Phosphate; catalyst: Phosphatidate phosphatase
5. DG(22:2(13Z,16Z)/24:1(15Z)/0:0) + Adrenoyl-CoA => TG(22:2(13Z,16Z)/24:1(15Z)/22:4(7Z,10Z,13Z,16Z)) + Coenzyme A; catalyst: Diacylglycerol O-acyltransferase